One subsystem of blankName (saracardoso/Metabolic_Models), a genome-scale metabolic model of Homo sapiens: 21 reactions and 14 genes.

- (13Z)-docosenoyl-CoA + FAD => FADH2 + trans,cis-2,13-docosadienoyl-CoA in the mitochondria. MAR03218 (EC 1.3.8.7, 1.3.8.8, 1.3.8.9, 1.3.99.-), encoded by ACADVL or ACADL or ACADM or ACAD9.
- H2O + trans,cis-2,13-docosadienoyl-CoA => 3(S)-hydroxy-13-cis-docosenoyl-CoA in the mitochondria. MAR03219 (EC 4.2.1.17), encoded by HADHA and EHHADH and ECHS1.
- 3(S)-hydroxy-13-cis-docosenoyl-CoA + NAD+ => 3-oxo-13cis-docosenoyl-CoA + H+ + NADH in the mitochondria. MAR03220 (EC 1.1.1.35, 1.1.1.211), encoded by HSD17B10 and HADHA and HADH.
- 3-oxo-13cis-docosenoyl-CoA + CoA => (11Z)-eicosenoyl-CoA + acetyl-CoA in the mitochondria. MAR03221 (EC 2.3.1.16, 1.1.1.211), encoded by HADHA and HADHB and ACAA2.
- (11Z)-eicosenoyl-CoA + FAD => FADH2 + trans,cis-2,11-eicosadienoyl-CoA in the mitochondria. MAR03222 (EC 1.3.8.7, 1.3.8.8, 1.3.8.9, 1.3.99.-), encoded by ACADVL or ACADL or ACADM or ACAD9.
- H2O + trans,cis-2,11-eicosadienoyl-CoA => 3(S)-hydroxy-11-cis-eicosenoyl-CoA in the mitochondria. MAR03223 (EC 4.2.1.17), encoded by HADHA and EHHADH and ECHS1.
- 3(S)-hydroxy-11-cis-eicosenoyl-CoA + NAD+ => 3-oxo-11-cis-eicosenoyl-CoA + H+ + NADH in the mitochondria. MAR03224 (EC 1.1.1.35, 1.1.1.211), encoded by HSD17B10 and HADHA and HADH.
- 3-oxo-11-cis-eicosenoyl-CoA + CoA => acetyl-CoA + oleoyl-CoA in the mitochondria. MAR03225 (EC 2.3.1.16, 1.1.1.211), encoded by HADHA and HADHB and ACAA2.
- FAD + oleoyl-CoA => FADH2 + trans,cis-octadeca-2,9-dienoyl-CoA in the mitochondria. MAR03226 (EC 1.3.8.7, 1.3.8.8, 1.3.8.9, 1.3.99.-), encoded by ACADVL or ACADL or ACADM or ACAD9.
- H2O + trans,cis-octadeca-2,9-dienoyl-CoA => (S)-3-hydroxyoleyleoyl-CoA in the mitochondria. MAR03227 (EC 4.2.1.17), encoded by HADHA and EHHADH and ECHS1.
- (S)-3-hydroxyoleyleoyl-CoA + NAD+ => 3-oxooleoyl-CoA + H+ + NADH in the mitochondria. MAR03228 (EC 1.1.1.35, 1.1.1.211), encoded by HSD17B10 and HADHA and HADH.
- 3-oxooleoyl-CoA + CoA => 7-hexadecenoyl-CoA + acetyl-CoA in the mitochondria. MAR03229 (EC 2.3.1.16, 1.1.1.211), encoded by HADHA and HADHB and ACAA2.
- 7-hexadecenoyl-CoA + FAD => FADH2 + trans,cis-hexadeca-2,7-dienoyl-CoA in the mitochondria. MAR03230 (EC 1.3.8.7, 1.3.8.8, 1.3.8.9, 1.3.99.-), encoded by ACADVL or ACADL or ACADM or ACAD9. PMID 1047780, 8973539, 11135616.
- H2O + trans,cis-hexadeca-2,7-dienoyl-CoA => (S)-3-hydroxy-7-hexadecenoyl-CoA in the mitochondria. MAR03231 (EC 4.2.1.17), encoded by HADHA and EHHADH and ECHS1. PMID 9920399, 10407780, 9568246, 7923814.
- (S)-3-hydroxy-7-hexadecenoyl-CoA + NAD+ => 3-oxo-7-hexadecenoyl-CoA + H+ + NADH in the mitochondria. MAR03232 (EC 1.1.1.35, 1.1.1.211), encoded by HSD17B10 and HADHA and HADH. PMID 7923814, 8319713, 11427448, 9920399.
- 3-oxo-7-hexadecenoyl-CoA + CoA => 5-tetradecenoyl-CoA + acetyl-CoA in the mitochondria. MAR03233 (EC 2.3.1.16, 1.1.1.211), encoded by HADHA and HADHB and ACAA2. PMID 7923814, 9920399, 9568246.
- 5-tetradecenoyl-CoA + FAD => FADH2 + trans,cis-myristo-2,5-dienoyl-CoA in the mitochondria. MAR03234 (EC 1.3.8.7, 1.3.8.8, 1.3.8.9, 1.3.99.-), encoded by ACADVL or ACADL or ACADM or ACAD9. PMID 1047780, 8973539, 11135616.
- H2O + trans,cis-myristo-2,5-dienoyl-CoA => cis-(3S)-hydroxytetradec-5-enoyl-CoA in the mitochondria. MAR03235 (EC 4.2.1.17), encoded by HADHA and EHHADH and ECHS1. PMID 9568246, 7923814, 9920399, 10407780.
- cis-(3S)-hydroxytetradec-5-enoyl-CoA + NAD+ => 3-oxomyrist-5-enoyl-CoA + H+ + NADH in the mitochondria. MAR03236 (EC 1.1.1.35, 1.1.1.211), encoded by HSD17B10 and HADHA and HADH. PMID 8319713, 11427448, 9920399, 7923814.
- 3-oxomyrist-5-enoyl-CoA + CoA => (3Z)-dodecenoyl-CoA + acetyl-CoA in the mitochondria. MAR03237 (EC 2.3.1.16, 1.1.1.211), encoded by HADHA and HADHB and ACAA2. PMID 9920399, 9568246, 7923814.
- (2E)-dodecenoyl-CoA <=> (3Z)-dodecenoyl-CoA in the mitochondria. MAR03239 (EC 5.3.3.8, 5.3.3.-), encoded by ECH1 or ECI1 or ECI2. PMID 8486162. Rhea 23719, 23716; KEGG R04100; MetaNetX MNXR97183.

Genes: ACADVL, ACADL, ACADM, ACAD9, HADHA, EHHADH, ECHS1, HSD17B10, HADH, HADHB, ACAA2, ECH1, ECI1, ECI2

Subsystem: Beta oxidation of unsaturated fatty acids (n-9) (mitochondrial)